Pathway: Glycolysis / Gluconeogenesis - Erwinia sp. Ejp617
KEGG pathway erj00010
Organism: Erwinia sp. Ejp617 (Prokaryotes > Bacteria > Enterobacteria > Erwinia)
Derived from the reference map by orthology, which does not show that the pathway is active here.
Class: Metabolism > Carbohydrate metabolism

Glycolysis is the process of converting glucose into pyruvate and generating small amounts of ATP (energy) and NADH (reducing power). It is a central pathway that produces important precursor metabolites: six-carbon compounds of glucose-6P and fructose-6P and three-carbon compounds of glycerone-P, glyceraldehyde-3P, glycerate-3P, phosphoenolpyruvate, and pyruvate. Acetyl-CoA, another important precursor metabolite, is produced by oxidative decarboxylation of pyruvate. When the enzyme genes of this pathway are examined in completely sequenced genomes, the reaction steps of three-carbon compounds from glycerone-P to pyruvate form a conserved core module, which is found in almost all organisms and which sometimes contains operon structures in bacterial genomes. Gluconeogenesis is a synthesis pathway of glucose from noncarbohydrate precursors. It is essentially a reversal of glycolysis with minor variations of alternative paths.

Glycolysis (Embden-Meyerhof pathway), glucose => pyruvate (module M00001, complete in this genome):
Step 1: alpha-D-Glucose => alpha-D-Glucose 6-phosphate. ATP + alpha-D-Glucose <=> ADP + alpha-D-Glucose 6-phosphate (R01786, EC 2.7.1.2). Catalysed by glucokinase: glk (EJP617_35250).
Step 2: alpha-D-Glucose 6-phosphate <=> D-Fructose 6-phosphate (R13199, EC 5.3.1.9). Catalysed by glucose-6-phosphate isomerase: pgi (EJP617_08210).
Step 3: D-Fructose 6-phosphate => D-Fructose 1,6-bisphosphate. ATP + D-Fructose 6-phosphate <=> ADP + D-Fructose 1,6-bisphosphate (R00756, EC 2.7.1.11). Catalysed by 6-phosphofructokinase 1: pfkA (EJP617_12690).
Step 4: D-Fructose 1,6-bisphosphate <=> Glycerone phosphate + D-Glyceraldehyde 3-phosphate (R01068, EC 4.1.2.13). Catalysed by fructose-bisphosphate aldolase, class II: fba (EJP617_17710).
Step 5: Glycerone phosphate <=> D-Glyceraldehyde 3-phosphate. D-Glyceraldehyde 3-phosphate <=> Glycerone phosphate (R01015, EC 5.3.1.1). Catalysed by triosephosphate isomerase (TIM): tpiA (EJP617_12880).
Step 6: D-Glyceraldehyde 3-phosphate <=> 3-Phospho-D-glyceroyl phosphate. D-Glyceraldehyde 3-phosphate + Orthophosphate + NAD+ <=> 3-Phospho-D-glyceroyl phosphate + NADH + H+ (R01061, EC 1.2.1.12). Catalysed by glyceraldehyde 3-phosphate dehydrogenase (phosphorylating): gapA (EJP617_30660).
Step 7: 3-Phospho-D-glyceroyl phosphate <=> 3-Phospho-D-glycerate. ATP + 3-Phospho-D-glycerate <=> ADP + 3-Phospho-D-glyceroyl phosphate (R01512, EC 2.7.2.3). Catalysed by phosphoglycerate kinase: pgk (EJP617_17700).
Step 8: 3-Phospho-D-glycerate <=> 2-Phospho-D-glycerate. 2-Phospho-D-glycerate <=> 3-Phospho-D-glycerate (R01518, EC 5.4.2.11). Catalysed by 2,3-bisphosphoglycerate-dependent phosphoglycerate mutase: gpmA (EJP617_23120); 2,3-bisphosphoglycerate-dependent phosphoglycerate mutase: gpmB (EJP617_04150).
Step 9: 2-Phospho-D-glycerate <=> Phosphoenolpyruvate. 2-Phospho-D-glycerate <=> Phosphoenolpyruvate + H2O (R00658, EC 4.2.1.11). Catalysed by enolase 1/2/3: eno (EJP617_18980).
Step 10: Phosphoenolpyruvate => Pyruvate. ATP + Pyruvate <=> ADP + Phosphoenolpyruvate (R00200, EC 2.7.1.40). Catalysed by pyruvate kinase: pykF (EJP617_28190), pykA (EJP617_31270).

Gluconeogenesis, oxaloacetate => fructose-6P (module M00003, complete in this genome):
Step 1: Oxaloacetate => Phosphoenolpyruvate. ATP + Oxaloacetate <=> ADP + Phosphoenolpyruvate + CO2 (R00341, EC 4.1.1.49). Catalysed by phosphoenolpyruvate carboxykinase (ATP): pckA (EJP617_09220).
Step 2: Phosphoenolpyruvate <=> 2-Phospho-D-glycerate. Reaction R00658 (eno), as in step 9 of module M00001.
Step 3: 2-Phospho-D-glycerate <=> 3-Phospho-D-glycerate. Reaction R01518 (gpmA, gpmB), as in step 8 of module M00001.
Step 4: 3-Phospho-D-glycerate <=> 3-Phospho-D-glyceroyl phosphate. Reaction R01512 (pgk), as in step 7 of module M00001.
Step 5: 3-Phospho-D-glyceroyl phosphate <=> D-Glyceraldehyde 3-phosphate. Reaction R01061 (gapA), as in step 6 of module M00001.
Step 6: D-Glyceraldehyde 3-phosphate <=> Glycerone phosphate. Reaction R01015 (tpiA), as in step 5 of module M00001.
Step 7: Glycerone phosphate + D-Glyceraldehyde 3-phosphate <=> D-Fructose 1,6-bisphosphate. Reaction R01068 (fba), as in step 4 of module M00001.
Step 8: D-Fructose 1,6-bisphosphate => D-Fructose 6-phosphate. D-Fructose 1,6-bisphosphate + H2O <=> D-Fructose 6-phosphate + Orthophosphate (R00762, EC 3.1.3.11). Catalysed by fructose-1,6-bisphosphatase II: glpX (EJP617_12940); fructose-1,6-bisphosphatase I: fbp (EJP617_05730).

Pyruvate oxidation, pyruvate => acetyl-CoA (module M00307, complete in this genome):
Step 1: Pyruvate + Thiamin diphosphate => 2-(alpha-Hydroxyethyl)thiamine diphosphate. Pyruvate + Thiamin diphosphate <=> 2-(alpha-Hydroxyethyl)thiamine diphosphate + CO2 (R00014, EC 1.2.4.1). Catalysed by pyruvate dehydrogenase E1 component: aceE (EJP617_03070).
Step 2: 2-(alpha-Hydroxyethyl)thiamine diphosphate + Enzyme N6-(lipoyl)lysine <=> [Dihydrolipoyllysine-residue acetyltransferase] S-acetyldihydrolipoyllysine + Thiamin diphosphate (R03270, EC 1.2.4.1). Catalysed by pyruvate dehydrogenase E1 component: aceE.
Step 3: [Dihydrolipoyllysine-residue acetyltransferase] S-acetyldihydrolipoyllysine <=> Acetyl-CoA + Enzyme N6-(dihydrolipoyl)lysine. Acetyl-CoA + Enzyme N6-(dihydrolipoyl)lysine <=> CoA + [Dihydrolipoyllysine-residue acetyltransferase] S-acetyldihydrolipoyllysine (R02569, EC 2.3.1.12). Catalysed by pyruvate dehydrogenase E2 component (dihydrolipoyllysine-residue acetyltransferase): aceF (EJP617_03060).
- Alternative to steps 1-3: Pyruvate => Acetyl-CoA. Pyruvate + CoA + NAD+ <=> Acetyl-CoA + CO2 + NADH + H+ (R00209, EC 1.2.1.104). Catalysed by pyruvate dehydrogenase E1 component: aceE; dihydrolipoyl dehydrogenase: lpdA (EJP617_03050); pyruvate dehydrogenase E2 component (dihydrolipoyllysine-residue acetyltransferase): aceF.
Step 4: Enzyme N6-(dihydrolipoyl)lysine <=> Enzyme N6-(lipoyl)lysine. Enzyme N6-(dihydrolipoyl)lysine + NAD+ <=> Enzyme N6-(lipoyl)lysine + NADH + H+ (R07618, EC 1.8.1.4). Catalysed by dihydrolipoyl dehydrogenase: lpdA.

Further reactions:
- alpha-D-Glucose <=> beta-D-Glucose (R01602, EC 5.1.3.3). Catalysed by aldose 1-epimerase: galM (EJP617_23130).
- beta-D-Glucose => beta-D-Glucose 6-phosphate. ATP + beta-D-Glucose <=> ADP + beta-D-Glucose 6-phosphate (R01600, EC 2.7.1.2). Catalysed by glucokinase: glk.
- alpha-D-Glucose 6-phosphate <=> beta-D-Glucose 6-phosphate (R02739, EC 5.1.3.15, 5.3.1.9). Catalysed by glucose-6-phosphate 1-epimerase: EJP617_30670; glucose-6-phosphate isomerase: pgi.
- alpha-D-Glucose 6-phosphate <=> beta-D-Fructose 6-phosphate (R02740, EC 5.3.1.9). Catalysed by glucose-6-phosphate isomerase: pgi.
- Pyruvate <=> Phosphoenolpyruvate. ATP + Pyruvate + H2O <=> AMP + Phosphoenolpyruvate + Orthophosphate (R00199, EC 2.7.9.2). Catalysed by pyruvate, water dikinase: ppsA (EJP617_28080).
- Acetate => Acetyl-CoA. ATP + Acetate + CoA <=> AMP + Diphosphate + Acetyl-CoA (R00235, EC 6.2.1.1). Catalysed by acetyl-CoA synthetase: acs (EJP617_07610).
- Acetaldehyde <=> Acetate. Acetaldehyde + NADP+ + H2O <=> Acetate + NADPH + H+ (R00711, EC 1.2.1.-). Catalysed by aldehyde dehydrogenase: EJP617_31840.
- Ethanol <=> Acetaldehyde. Ethanol + NADP+ <=> Acetaldehyde + NADPH + H+ (R00746, EC 1.1.1.2). Catalysed by alcohol/geraniol dehydrogenase (NADP+): EJP617_09900; alcohol dehydrogenase (NADP+): EJP617_07830.
- Ethanol <=> Acetaldehyde. Ethanol + NAD+ <=> Acetaldehyde + NADH + H+ (R00754, EC 1.1.1.1). Catalysed by S-(hydroxymethyl)glutathione dehydrogenase / alcohol dehydrogenase: adhC (EJP617_33510); alcohol dehydrogenase, propanol-preferring: adhP (EJP617_21800).
- D-Glucose 1-phosphate => alpha-D-Glucose. D-Glucose 1-phosphate + H2O <=> alpha-D-Glucose + Orthophosphate (R00947, EC 3.1.3.10). Catalysed by glucose-1-phosphatase: agp (EJP617_25020); glucose-1-phosphatase: yihX (EJP617_12060).
- D-Glucose 1-phosphate <=> alpha-D-Glucose 6-phosphate (R00959, EC 5.4.2.2). Catalysed by phosphoglucomutase: pgm (EJP617_22730).
- D-Glucose => alpha-D-Glucose 6-phosphate. Protein N(pi)-phospho-L-histidine + D-Glucose <=> Protein histidine + alpha-D-Glucose 6-phosphate (R02738, EC 2.7.1.199). Catalysed by sugar PTS system EIIA component: crr (EJP617_35440); glucose PTS system EIICB or EIICBA component: ptsG (EJP617_25840).
- Salicin => Salicin 6-phosphate. Protein N(pi)-phospho-L-histidine + Salicin <=> Protein histidine + Salicin 6-phosphate (R04394, EC 2.7.1.-). Catalysed by sugar PTS system EIIA component: crr.
- Salicin 6-phosphate => beta-D-Glucose 6-phosphate. Salicin 6-phosphate + H2O <=> Salicyl alcohol + beta-D-Glucose 6-phosphate (R05134, EC 3.2.1.86). Catalysed by 6-phospho-beta-glucosidase: bglA (EJP617_16590).
- Arbutin => Arbutin 6-phosphate. Protein N(pi)-phospho-L-histidine + Arbutin <=> Protein histidine + Arbutin 6-phosphate (R05132, EC 2.7.1.-). Catalysed by sugar PTS system EIIA component: crr.
- Arbutin 6-phosphate => beta-D-Glucose 6-phosphate. Arbutin 6-phosphate + H2O <=> Hydroquinone + beta-D-Glucose 6-phosphate (R05133, EC 3.2.1.86). Catalysed by 6-phospho-beta-glucosidase: bglA.
- Ethanol => Acetaldehyde. Ethanol + Ubiquinone <=> Acetaldehyde + Ubiquinol (R09479, EC 1.1.5.5). Catalysed by alcohol dehydrogenase (quinone), cytochrome c subunit: EJP617_07460.

Modules complete in this genome:
- Glycolysis, core module involving three-carbon compounds (M00002)
- Gluconeogenesis, oxaloacetate => fructose-6P (M00003)
- Glycolysis (Embden-Meyerhof pathway), glucose => pyruvate (M00001)
- Pyruvate oxidation, pyruvate => acetyl-CoA (M00307)
